KBase model GCF_000191145.1: Reactions with no subsystem (part 1 of 2)
Organism: Acinetobacter pittii PHEA-2
221 reactions and 204 genes.

1. palmitoyl-lipoteichoic acid synthesis (n=24), linked, glucose substituted, EC 2.4.1.52
   24 UDP-glucose + Palmitoyllipoteichoic acid (n=24), linked, unsubstituted <=> 24 UDP + Palmitoyllipoteichoic acid (n=24), linked, glucose substituted  (cytosol)
   Genes: BDGL_000005 and lpsE and amsK and tagE and BDGL_002139

2. FACOAL160(ISO), EC 6.2.1.3
   ATP + CoA + fa6 => PPi + AMP + fa6coa  (cytosol)
   Genes: fadD and BDGL_003039 and acsF2 and dhbF and fadD and BDGL_003309

3. isohexadecanoyl-1-acylglycerol-3-phosphate O-acyltransferase, EC 2.3.1.51
   fa6coa + 1-isohexadecanoyl-sn-glycerol 3-phosphate => CoA + H+ + 1,2-diisohexadecanoyl-sn-glycerol 3-phosphate  (cytosol)
   Genes: plsC2 and plsC

4. isohexadecanoyl-phosphatidate cytidylyltransferase, EC 2.7.7.41
   CTP + 1,2-diisohexadecanoyl-sn-glycerol 3-phosphate <=> PPi + H+ + CDP-1,2-diisohexadecanoylglycerol  (cytosol)
   Genes: cdsA

5. isohexadecanoyl-CDPdiacylglycerol-serine O-phosphatidyltransferase, EC 2.7.8.8
   L-Serine + CDP-1,2-diisohexadecanoylglycerol => CMP + 2 H+ + Diisohexadecanoylphosphatidylserine  (cytosol)
   Genes: pssA

6. isohexadecanoyl-phosphatidylserine decarboxylase, EC 4.1.1.65
   2 H+ + Diisohexadecanoylphosphatidylserine <=> CO2 + Diisohexadecanoylphosphatidylethanolamine  (cytosol)
   Genes: psd

7. isohexadecanoyl-CDPdiacylglycerol:sn-glycerol-3-phosphate 3-phosphatidyltransferase, EC 2.7.8.5
   Glycerol-3-phosphate + CDP-1,2-diisohexadecanoylglycerol <=> CMP + Diisohexadecanoylphosphatidylglycerophosphate  (cytosol)
   Genes: pgsA

8. isohexadecanoyl-Phosphatidylglycerophosphate phosphohydrolase, EC 3.1.3.27
   H2O + Diisohexadecanoylphosphatidylglycerophosphate => Phosphate + H+ + Diisohexadecanoylphosphatidylglycerol  (cytosol)
   Genes: pgpA

9. isohexadecanoyl-cardiolipin synthase
   2 Diisohexadecanoylphosphatidylglycerol <=> Glycerol + Isohexadecanoylcardiolipin (B. subtilis)  (cytosol)
   Genes: plD and plD

10. stearoyl-cardiolipin synthase
   2 Phosphatidylglycerol dioctadecanoyl <=> Glycerol + Stearoylcardiolipin (B. subtilis)  (cytosol)
   Genes: plD and plD

11. isoheptadecanoyl-cardiolipin synthase
   2 Diisoheptadecanoylphosphatidylglycerol <=> Glycerol + Isoheptadecanoylcardiolipin (B. subtilis)  (cytosol)
   Genes: plD and plD

12. anteisoheptadecanoyl-cardiolipin synthase
   2 Dianteisoheptadecanoylphosphatidylglycerol <=> Glycerol + Anteisoheptadecanoylcardiolipin (B. subtilis)  (cytosol)
   Genes: plD and plD

13. myristoyl-cardiolipin synthase
   2 Phosphatidylglycerol ditetradecanoyl <=> Glycerol + Myristoylcardiolipin (B. subtilis)  (cytosol)
   Genes: plD and plD

14. isopentadecanoyl-cardiolipin synthase
   2 Diisopentadecanoylphosphatidylglycerol <=> Glycerol + Isopentadecanoylcardiolipin (B. subtilis)  (cytosol)
   Genes: plD and plD

15. palmitoyl-cardiolipin synthase
   2 Phosphatidylglycerol dihexadecanoyl <=> Glycerol + Palmitoylcardiolipin (B. subtilis)  (cytosol)
   Genes: plD and plD

16. isotetradecanoyl-cardiolipin synthase
   2 Diisotetradecanoylphosphatidylglycerol <=> Glycerol + Isotetradecanoylcardiolipin (B. subtilis)  (cytosol)
   Genes: plD and plD

17. anteisopentadecanoyl-cardiolipin synthase
   2 Dianteisopentadecanoylphosphatidylglycerol <=> Glycerol + Anteisopentadecanoylcardiolipin (B. subtilis)  (cytosol)
   Genes: plD and plD

18. GramNegativeBiomass auto biomass
   35.5403 H2O + 40.1102 ATP + 0.00309647 NAD + 0.00309647 NADP + 0.00309647 CoA + 0.00309647 FAD + 0.00309647 Pyridoxal phosphate + 0.00309647 S-Adenosyl-L-methionine + 0.219088 L-Glutamate + 0.00309647 Heme + 0.00309647 Mn2+ + 0.50987 Glycine + 0.00309647 Zn2+ + 0.427934 L-Alanine + 0.135407 GTP + 0.285438 L-Lysine + 0.200831 L-Aspartate + 0.00309647 GSH + 0.00309647 Sulfate + 0.246697 L-Arginine + 0.0841036 CTP + 0.219088 L-Glutamine + 0.179456 L-Serine + 0.00309647 TPP + 0.00309647 Cu2+ + 0.127801 L-Methionine + 0.0908319 UTP + 0.00309647 Ca2+ + 0.0472019 L-Tryptophan + 0.154519 L-Phenylalanine + 0.120677 L-Tyrosine + 0.0761465 L-Cysteine + 0.00309647 Tetrahydrofolate + 0.00309647 Cl- + 0.375389 L-Leucine + 0.0196116 dATP + 0.00309647 Putrescine + 0.0792636 L-Histidine + 0.184355 L-Proline + 0.200831 L-Asparagine + 0.00309647 Co2+ + 0.352233 L-Valine + 0.211073 L-Threonine + 0.00309647 Calomide + 0.00309647 10-Formyltetrahydrofolate + 0.00309647 K+ + 0.00309647 Riboflavin + 0.0124335 dGTP + 0.00309647 Mg + 0.00309647 Spermidine + 0.241799 L-Isoleucine + 0.00309647 5-Methyltetrahydrofolate + 0.0124335 dCTP + 0.0196116 TTP + 0.00309647 Siroheme + 0.0250106 Bactoprenyl diphosphate + 0.00309647 Fe2+ + 0.00309647 fe3 + 0.00309647 ACP + 0.00309647 2-Demethylmenaquinone 8 + 0.0250106 core oligosaccharide lipid A + 0.00309647 Menaquinone 8 + 0.010648 phosphatidylethanolamine dioctadecanoyl + 0.010648 Phosphatidylglycerol dioctadecanoyl + 0.00309647 Ubiquinone-8 + 0.0250106 Peptidoglycan polymer (n subunits) + 0.010648 Diisoheptadecanoylphosphatidylethanolamine + 0.010648 Dianteisoheptadecanoylphosphatidylethanolamine + 0.010648 Diisoheptadecanoylphosphatidylglycerol + 0.010648 Dianteisoheptadecanoylphosphatidylglycerol + 0.010648 Stearoylcardiolipin (B. subtilis) + 0.010648 Isoheptadecanoylcardiolipin (B. subtilis) + 0.010648 Anteisoheptadecanoylcardiolipin (B. subtilis) + Protein biosynthesis + DNA replication + RNA transcription => 40 ADP + 39.9969 Phosphate + 0.484608 PPi + 40 H+ + 0.00309647 Dimethylbenzimidazole + 0.00309647 Cobinamide + Biomass + 0.00309647 apo-ACP + 0.0250106 Peptidoglycan polymer (n-1 subunits)  (cytosol)

19. Peptidoglycan subunit synthesis
   Undecaprenyl-diphospho-N-acetylmuramoyl--N-acetylglucosamine-L-ala-D-glu-meso-2-6-diaminopimeloyl-D-ala-D-ala + Peptidoglycan polymer (n-1 subunits) <=> Bactoprenyl diphosphate + Peptidoglycan polymer (n subunits)  (cytosol)
   Genes: ponA and mrcB

20. isohexadecanoyl-Diacylglycerol kinase, EC 2.7.1.107
   ATP + 1,2-Diisohexadecanoyl-sn-glycerol <=> ADP + 1,2-diisohexadecanoyl-sn-glycerol 3-phosphate  (cytosol)
   Genes: dgkA

21. isohexadecanoyl-glycerol-3-phosphate O-acyltransferase, EC 2.3.1.15
   Glycerol-3-phosphate + fa6coa => CoA + 1-isohexadecanoyl-sn-glycerol 3-phosphate  (cytosol)
   Genes: plsB

22. 14-methyl-pentadecanoyl-ACP:[acyl-carrier-protein] transferase, EC 2.3.1.0
   CoA + 2 H+ + 14-methyl-pentadecanoyl-ACP <=> fa6coa + ACP  (cytosol)
   Genes: mdcH and fabD

23. [Acyl-carrier-protein] acetyltransferase
   CoA + Myristoyl-ACP <=> Myristoyl-CoA + ACP  (cytosol)
   Genes: mdcH and fabD

24. myristoyl-glycerol-3-phosphate O-acyltransferase, EC 2.3.1.15
   Glycerol-3-phosphate + Myristoyl-CoA => CoA + 1-tetradecanoyl-sn-glycerol 3-phosphate  (cytosol)
   Genes: plsB

25. myristoyl-1-acylglycerol-3-phosphate O-acyltransferase, EC 2.3.1.51
   H+ + Myristoyl-CoA + 1-tetradecanoyl-sn-glycerol 3-phosphate => CoA + 1,2-ditetradecanoyl-sn-glycerol 3-phosphate  (cytosol)
   Genes: plsC2 and plsC

26. stearyl-ACP:[acyl-carrier-protein] transferase, EC 2.3.1.3
   CoA + H+ + Octodecanoyl-ACP <=> strcoa + ACP  (cytosol)
   Genes: mdcH and fabD

27. stearoyl-1-acylglycerol-3-phosphate O-acyltransferase, EC 2.3.1.51
   H+ + strcoa + 1-octadecanoyl-sn-glycerol 3-phosphate => CoA + 1,2-dioctadecanoyl-sn-glycerol 3-phosphate  (cytosol)
   Genes: plsC2 and plsC

28. 13-methyl-tetra-decanoyl-ACP:[acyl-carrier-protein] transferase, EC 2.3.1.0
   CoA + 2 H+ + 13-methyl-tetra-decanoyl-ACP <=> fa3coa + ACP  (cytosol)
   Genes: mdcH and fabD

29. isopentadecanoyl-glycerol-3-phosphate O-acyltransferase, EC 2.3.1.15
   Glycerol-3-phosphate + fa3coa => CoA + 1-isopentadecanoyl-sn-glycerol 3-phosphate  (cytosol)
   Genes: plsB

30. isopentadecanoyl-1-acylglycerol-3-phosphate O-acyltransferase, EC 2.3.1.51
   fa3coa + 1-isopentadecanoyl-sn-glycerol 3-phosphate => CoA + H+ + 1,2-diisopentadecanoyl-sn-glycerol 3-phosphate  (cytosol)
   Genes: plsC2 and plsC

31. isopentadecanoyl-Diacylglycerol kinase, EC 2.7.1.107
   ATP + 1,2-Diisopentadecanoyl-sn-glycerol <=> ADP + 1,2-diisopentadecanoyl-sn-glycerol 3-phosphate  (cytosol)
   Genes: dgkA

32. isopentadecanoyl-phosphatidate cytidylyltransferase, EC 2.7.7.41
   CTP + 1,2-diisopentadecanoyl-sn-glycerol 3-phosphate <=> PPi + H+ + CDP-1,2-diisopentadecanoylglycerol  (cytosol)
   Genes: cdsA

33. isopentadecanoyl-CDPdiacylglycerol:sn-glycerol-3-phosphate 3-phosphatidyltransferase, EC 2.7.8.5
   Glycerol-3-phosphate + CDP-1,2-diisopentadecanoylglycerol <=> CMP + Diisopentadecanoylphosphatidylglycerophosphate  (cytosol)
   Genes: pgsA

34. isopentadecanoyl-Phosphatidylglycerophosphate phosphohydrolase, EC 3.1.3.27
   H2O + Diisopentadecanoylphosphatidylglycerophosphate => Phosphate + H+ + Diisopentadecanoylphosphatidylglycerol  (cytosol)
   Genes: pgpA

35. isopentadecanoyl-CDPdiacylglycerol-serine O-phosphatidyltransferase, EC 2.7.8.8
   L-Serine + CDP-1,2-diisopentadecanoylglycerol => CMP + 2 H+ + Diisopentadecanoylphosphatidylserine  (cytosol)
   Genes: pssA

36. isopentadecanoyl-phosphatidylserine decarboxylase, EC 4.1.1.65
   2 H+ + Diisopentadecanoylphosphatidylserine <=> CO2 + Diisopentadecanoylphosphatidylethanolamine  (cytosol)
   Genes: psd

37. 2-methylbutanoyl-CoA:[acyl-carrier-protein] transferase, EC 2.3.1.0
   2-Methylbutyryl-CoA + ACP <=> CoA + H+ + 2-methylbutyryl-ACP  (cytosol)
   Genes: mdcH and fabD

38. 4-methyl-3-oxo-hexanoyl-ACP:malonyl-[acyl-carrier-protein] C-acyltransferase (decarboxylating), EC 2.3.1.0
   Malonyl-acyl-carrierprotein- + 2-methylbutyryl-ACP => CO2 + ACP + 4-methyl-3-oxo-hexanoyl-ACP  (cytosol)
   Genes: fabH

39. 2-methylpropionyl-CoA:[acyl-carrier-protein] transferase, EC 2.3.1.0
   Isobutyryl-CoA + ACP <=> CoA + H+ + isobutyryl-ACP  (cytosol)
   Genes: mdcH and fabD

40. 2-methylpropionyl-ACP:malonyl-[acyl-carrier-protein] C-acyltransferase (decarboxylating), EC 2.3.1.0
   Malonyl-acyl-carrierprotein- + isobutyryl-ACP => CO2 + ACP + 4-methyl-3-oxo-pentanoyl-ACP  (cytosol)
   Genes: fabH

41. 14-methyl-hexa-decanoyl-ACP:[acyl-carrier-protein] transferase, EC 2.3.1.0
   CoA + 2 H+ + 14-methyl-hexa-decanoyl-ACP <=> fa12coa + ACP  (cytosol)
   Genes: mdcH and fabD

42. anteisoheptadecanoyl-1-acylglycerol-3-phosphate O-acyltransferase, EC 2.3.1.51
   fa12coa + 1-anteisoheptadecanoyl-sn-glycerol 3-phosphate => CoA + H+ + 1,2-dianteisoheptadecanoyl-sn-glycerol 3-phosphate  (cytosol)
   Genes: plsC2 and plsC

43. anteisoheptadecanoyl-Diacylglycerol kinase, EC 2.7.1.107
   ATP + 1,2-Dianteisoheptadecanoyl-sn-glycerol <=> ADP + 1,2-dianteisoheptadecanoyl-sn-glycerol 3-phosphate  (cytosol)
   Genes: dgkA

44. anteisoheptadecanoyl-phosphatidate cytidylyltransferase, EC 2.7.7.41
   CTP + 1,2-dianteisoheptadecanoyl-sn-glycerol 3-phosphate <=> PPi + H+ + CDP-1,2-dianteisoheptadecanoylglycerol  (cytosol)
   Genes: cdsA

45. anteisoheptadecanoyl-CDPdiacylglycerol-serine O-phosphatidyltransferase, EC 2.7.8.8
   L-Serine + CDP-1,2-dianteisoheptadecanoylglycerol => CMP + 2 H+ + Dianteisoheptadecanoylphosphatidylserine  (cytosol)
   Genes: pssA

46. anteisoheptadecanoyl-phosphatidylserine decarboxylase, EC 4.1.1.65
   2 H+ + Dianteisoheptadecanoylphosphatidylserine <=> CO2 + Dianteisoheptadecanoylphosphatidylethanolamine  (cytosol)
   Genes: psd

47. anteisoheptadecanoyl-CDPdiacylglycerol:sn-glycerol-3-phosphate 3-phosphatidyltransferase, EC 2.7.8.5
   Glycerol-3-phosphate + CDP-1,2-dianteisoheptadecanoylglycerol <=> CMP + Dianteisoheptadecanoylphosphatidylglycerophosphate  (cytosol)
   Genes: pgsA

48. anteisoheptadecanoyl-Phosphatidylglycerophosphate phosphohydrolase, EC 3.1.3.27
   H2O + Dianteisoheptadecanoylphosphatidylglycerophosphate => Phosphate + H+ + Dianteisoheptadecanoylphosphatidylglycerol  (cytosol)
   Genes: pgpA

49. anteisoheptadecanoyl-glycerol-3-phosphate O-acyltransferase, EC 2.3.1.15
   Glycerol-3-phosphate + fa12coa => CoA + 1-anteisoheptadecanoyl-sn-glycerol 3-phosphate  (cytosol)
   Genes: plsB

50. 12-methyl-tetra-decanoyl-ACP:[acyl-carrier-protein] transferase, EC 2.3.1.0
   CoA + 2 H+ + 12-methyl-tetra-decanoyl-ACP <=> fa4coa + ACP  (cytosol)
   Genes: mdcH and fabD

51. anteisopentadecanoyl-glycerol-3-phosphate O-acyltransferase, EC 2.3.1.15
   Glycerol-3-phosphate + fa4coa => CoA + 1-anteisopentadecanoyl-sn-glycerol 3-phosphate  (cytosol)
   Genes: plsB

52. anteisopentadecanoyl-1-acylglycerol-3-phosphate O-acyltransferase, EC 2.3.1.51
   fa4coa + 1-anteisopentadecanoyl-sn-glycerol 3-phosphate => CoA + H+ + 1,2-dianteisopentadecanoyl-sn-glycerol 3-phosphate  (cytosol)
   Genes: plsC2 and plsC

53. anteisopentadecanoyl-phosphatidate cytidylyltransferase, EC 2.7.7.41
   CTP + 1,2-dianteisopentadecanoyl-sn-glycerol 3-phosphate <=> PPi + H+ + CDP-1,2-dianteisopentadecanoylglycerol  (cytosol)
   Genes: cdsA

54. anteisopentadecanoyl-CDPdiacylglycerol-serine O-phosphatidyltransferase, EC 2.7.8.8
   L-Serine + CDP-1,2-dianteisopentadecanoylglycerol => CMP + 2 H+ + Dianteisopentadecanoylphosphatidylserine  (cytosol)
   Genes: pssA

55. anteisopentadecanoyl-phosphatidylserine decarboxylase, EC 4.1.1.65
   2 H+ + Dianteisopentadecanoylphosphatidylserine <=> CO2 + Dianteisopentadecanoylphosphatidylethanolamine  (cytosol)
   Genes: psd

56. anteisopentadecanoyl-CDPdiacylglycerol:sn-glycerol-3-phosphate 3-phosphatidyltransferase, EC 2.7.8.5
   Glycerol-3-phosphate + CDP-1,2-dianteisopentadecanoylglycerol <=> CMP + Dianteisopentadecanoylphosphatidylglycerophosphate  (cytosol)
   Genes: pgsA

57. anteisopentadecanoyl-Phosphatidylglycerophosphate phosphohydrolase, EC 3.1.3.27
   H2O + Dianteisopentadecanoylphosphatidylglycerophosphate => Phosphate + H+ + Dianteisopentadecanoylphosphatidylglycerol  (cytosol)
   Genes: pgpA

58. anteisopentadecanoyl-Diacylglycerol kinase, EC 2.7.1.107
   ATP + 1,2-Dianteisopentadecanoyl-sn-glycerol <=> ADP + 1,2-dianteisopentadecanoyl-sn-glycerol 3-phosphate  (cytosol)
   Genes: dgkA

59. 12-methyl-tridecanoyl-ACP:[acyl-carrier-protein] transferase, EC 2.3.1.0
   CoA + 2 H+ + 12-methyl-tridecanoyl-ACP <=> fa1coa + ACP  (cytosol)
   Genes: mdcH and fabD

60. isotetradecanoyl-1-acylglycerol-3-phosphate O-acyltransferase, EC 2.3.1.51
   fa1coa + 1-isotetradecanoyl-sn-glycerol 3-phosphate => CoA + H+ + 1,2-diisotetradecanoyl-sn-glycerol 3-phosphate  (cytosol)
   Genes: plsC2 and plsC

61. isotetradecanoyl-phosphatidate cytidylyltransferase, EC 2.7.7.41
   CTP + 1,2-diisotetradecanoyl-sn-glycerol 3-phosphate <=> PPi + H+ + CDP-1,2-diisotetradecanoylglycerol  (cytosol)
   Genes: cdsA

62. isotetradecanoyl-CDPdiacylglycerol-serine O-phosphatidyltransferase, EC 2.7.8.8
   L-Serine + CDP-1,2-diisotetradecanoylglycerol => CMP + 2 H+ + Diisotetradecanoylphosphatidylserine  (cytosol)
   Genes: pssA

63. isotetradecanoyl-phosphatidylserine decarboxylase, EC 4.1.1.65
   2 H+ + Diisotetradecanoylphosphatidylserine <=> CO2 + Diisotetradecanoylphosphatidylethanolamine  (cytosol)
   Genes: psd

64. isotetradecanoyl-CDPdiacylglycerol:sn-glycerol-3-phosphate 3-phosphatidyltransferase, EC 2.7.8.5
   Glycerol-3-phosphate + CDP-1,2-diisotetradecanoylglycerol <=> CMP + Diisotetradecanoylphosphatidylglycerophosphate  (cytosol)
   Genes: pgsA

65. isotetradecanoyl-Phosphatidylglycerophosphate phosphohydrolase, EC 3.1.3.27
   H2O + Diisotetradecanoylphosphatidylglycerophosphate => Phosphate + H+ + Diisotetradecanoylphosphatidylglycerol  (cytosol)
   Genes: pgpA

66. isotetradecanoyl-Diacylglycerol kinase, EC 2.7.1.107
   ATP + 1,2-Diisotetradecanoyl-sn-glycerol <=> ADP + 1,2-diisotetradecanoyl-sn-glycerol 3-phosphate  (cytosol)
   Genes: dgkA

67. isotetradecanoyl-glycerol-3-phosphate O-acyltransferase, EC 2.3.1.15
   Glycerol-3-phosphate + fa1coa => CoA + 1-isotetradecanoyl-sn-glycerol 3-phosphate  (cytosol)
   Genes: plsB

68. 15-methyl-hexa-decanoyl-ACP:[acyl-carrier-protein] transferase, EC 2.3.1.0
   CoA + 2 H+ + 15-methyl-hexa-decanoyl-ACP <=> fa11coa + ACP  (cytosol)
   Genes: mdcH and fabD

69. isoheptadecanoyl-glycerol-3-phosphate O-acyltransferase, EC 2.3.1.15
   Glycerol-3-phosphate + fa11coa => CoA + 1-isoheptadecanoyl-sn-glycerol 3-phosphate  (cytosol)
   Genes: plsB

70. isoheptadecanoyl-1-acylglycerol-3-phosphate O-acyltransferase, EC 2.3.1.51
   fa11coa + 1-isoheptadecanoyl-sn-glycerol 3-phosphate => CoA + H+ + 1,2-diisoheptadecanoyl-sn-glycerol 3-phosphate  (cytosol)
   Genes: plsC2 and plsC

71. isoheptadecanoyl-Diacylglycerol kinase, EC 2.7.1.107
   ATP + 1,2-Diisoheptadecanoyl-sn-glycerol <=> ADP + 1,2-diisoheptadecanoyl-sn-glycerol 3-phosphate  (cytosol)
   Genes: dgkA

72. isoheptadecanoyl-phosphatidate cytidylyltransferase, EC 2.7.7.41
   CTP + 1,2-diisoheptadecanoyl-sn-glycerol 3-phosphate <=> PPi + H+ + CDP-1,2-diisoheptadecanoylglycerol  (cytosol)
   Genes: cdsA

73. isoheptadecanoyl-CDPdiacylglycerol-serine O-phosphatidyltransferase, EC 2.7.8.8
   L-Serine + CDP-1,2-diisoheptadecanoylglycerol => CMP + 2 H+ + Diisoheptadecanoylphosphatidylserine  (cytosol)
   Genes: pssA

74. isoheptadecanoyl-phosphatidylserine decarboxylase, EC 4.1.1.65
   2 H+ + Diisoheptadecanoylphosphatidylserine <=> CO2 + Diisoheptadecanoylphosphatidylethanolamine  (cytosol)
   Genes: psd

75. isoheptadecanoyl-CDPdiacylglycerol:sn-glycerol-3-phosphate 3-phosphatidyltransferase, EC 2.7.8.5
   Glycerol-3-phosphate + CDP-1,2-diisoheptadecanoylglycerol <=> CMP + Diisoheptadecanoylphosphatidylglycerophosphate  (cytosol)
   Genes: pgsA

76. isoheptadecanoyl-Phosphatidylglycerophosphate phosphohydrolase, EC 3.1.3.27
   H2O + Diisoheptadecanoylphosphatidylglycerophosphate => Phosphate + H+ + Diisoheptadecanoylphosphatidylglycerol  (cytosol)
   Genes: pgpA

77. 3-methylbutanoyl-CoA:[acyl-carrier-protein] transferase, EC 2.3.1.0
   Isovaleryl-CoA + ACP <=> CoA + H+ + isovaleryl-ACP  (cytosol)
   Genes: mdcH and fabD

78. 3-methylbutanoyl-ACP:malonyl-[acyl-carrier-protein] C-acyltransferase (decarboxylating), EC 2.3.1.0
   Malonyl-acyl-carrierprotein- + isovaleryl-ACP => CO2 + ACP + 5-methyl-3-oxo-hexanoyl-ACP  (cytosol)
   Genes: fabH

79. [Acyl-carrier-protein] acetyltransferase
   Lauroyl-CoA + ACP => CoA + Dodecanoyl-ACP  (cytosol)

80. 5-methyl-3-oxo-hexanoyl-ACP:NADP+ oxidoreductase, EC 1.1.1.0
   NADPH + H+ + 5-methyl-3-oxo-hexanoyl-ACP <=> NADP + 5-methyl-3-hydroxy-hexanoyl-ACP  (cytosol)
   Genes: BDGL_001338 and BDGL_002093 and BDGL_002690 and BDGL_001299 and yhxC and BDGL_003487 and yjgI and BDGL_002191 and BDGL_001534 and y4mP and fabG and pecR

81. 5-methyl-3-hydroxy-hexanoyl-ACP hydro-lyase, EC 4.2.1.0
   5-methyl-3-hydroxy-hexanoyl-ACP => H2O + 5-methyl-trans-hex-2-enoyl-ACP  (cytosol)

82. 5-methyl-trans-hex-2-enoyl-ACP:NAD+ oxidoreductase (A-specific), EC 1.3.1.0
   NADH + H+ + 5-methyl-trans-hex-2-enoyl-ACP => NAD + 5-methyl-hexanoyl-ACP  (cytosol)
   Genes: fabI

83. 5-methyl-hexanoyl-ACP:malonyl-[acyl-carrier-protein] C-acyltransferase (decarboxylating), EC 2.3.1.0
   Malonyl-acyl-carrierprotein- + 5-methyl-hexanoyl-ACP => CO2 + ACP + 7-methyl-3-oxo-octanoyl-ACP  (cytosol)
   Genes: fabH

84. 7-methyl-3-oxo-octanoyl-ACP:NADP+ oxidoreductase, EC 1.1.1.0
   NADPH + H+ + 7-methyl-3-oxo-octanoyl-ACP <=> NADP + 7-methyl-3-hydroxy-octanoyl-ACP  (cytosol)
   Genes: BDGL_002093 and BDGL_001338 and BDGL_002690 and BDGL_001299 and BDGL_001534 and yhxC and BDGL_003487 and BDGL_002191 and yjgI and y4mP and fabG and pecR

85. 7-methyl-3-hydroxy-octanoyl-ACP hydro-lyase, EC 4.2.1.0
   7-methyl-3-hydroxy-octanoyl-ACP => H2O + 7-methyl-trans-oct-2-enoyl-ACP  (cytosol)

86. 7-methyl-trans-oct-2-enoyl-ACP:NAD+ oxidoreductase (A-specific), EC 1.3.1.0
   NADH + H+ + 7-methyl-trans-oct-2-enoyl-ACP => NAD + 7-methyl-octanoyl-ACP  (cytosol)
   Genes: fabI

87. 7-methyl-octanoyl-ACP:malonyl-[acyl-carrier-protein] C-acyltransferase (decarboxylating), EC 2.3.1.0
   Malonyl-acyl-carrierprotein- + 7-methyl-octanoyl-ACP => CO2 + ACP + 9-methyl-3-oxo-decanoyl-ACP  (cytosol)
   Genes: fabH

88. 9-methyl-3-oxo-decanoyl-ACP:NADP+ oxidoreductase, EC 1.1.1.0
   NADPH + H+ + 9-methyl-3-oxo-decanoyl-ACP <=> NADP + 9-methyl-3-hydroxy-decanoyl-ACP  (cytosol)
   Genes: BDGL_001338 and BDGL_002093 and BDGL_002690 and BDGL_001299 and yhxC and BDGL_003487 and yjgI and BDGL_002191 and BDGL_001534 and y4mP and fabG and pecR

89. 9-methyl-3-hydroxy-decanoyl-ACP hydro-lyase, EC 4.2.1.0
   9-methyl-3-hydroxy-decanoyl-ACP => H2O + 9-methyl-trans-dec-2-enoyl-ACP  (cytosol)

90. 9-methyl-trans-dec-2-enoyl-ACP:NAD+ oxidoreductase (A-specific), EC 1.3.1.0
   NADH + H+ + 9-methyl-trans-dec-2-enoyl-ACP => NAD + 9-methyl-decanoyl-ACP  (cytosol)
   Genes: fabI

91. 9-methyl-decanoyl-ACP:malonyl-[acyl-carrier-protein] C-acyltransferase (decarboxylating), EC 2.3.1.0
   Malonyl-acyl-carrierprotein- + 9-methyl-decanoyl-ACP => CO2 + ACP + 11-methyl-3-oxo-dodecanoyl-ACP  (cytosol)
   Genes: fabH

92. 11-methyl-3-oxo-dodecanoyl-ACP:NADP+ oxidoreductase, EC 1.1.1.0
   NADPH + H+ + 11-methyl-3-oxo-dodecanoyl-ACP <=> NADP + 11-methyl-3-hydroxy-dodecanoyl-ACP  (cytosol)
   Genes: BDGL_002093 and BDGL_001338 and BDGL_002690 and BDGL_001299 and BDGL_001534 and BDGL_003487 and yjgI and BDGL_002191 and yhxC and y4mP and fabG and pecR

93. 11-methyl-3-hydroxy-dodecanoyl-ACP hydro-lyase, EC 4.2.1.0
   11-methyl-3-hydroxy-dodecanoyl-ACP => H2O + 11-methyl-trans-dodec-2-enoyl-ACP  (cytosol)

94. 11-methyl-trans-dodec-2-enoyl-ACP:NAD+ oxidoreductase (A-specific), EC 1.3.1.0
   NADH + H+ + 11-methyl-trans-dodec-2-enoyl-ACP => NAD + 11-methyl-dodecanoyl-ACP  (cytosol)
   Genes: fabI

95. 11-methyl-dodecanoyl-ACP:malonyl-[acyl-carrier-protein] C-acyltransferase (decarboxylating), EC 2.3.1.0
   Malonyl-acyl-carrierprotein- + 11-methyl-dodecanoyl-ACP => CO2 + ACP + 13-methyl-3-oxo-tetra-decanoyl-ACP  (cytosol)
   Genes: fabH

96. 13-methyl-3-oxo-tetra-decanoyl-ACP:NADP+ oxidoreductase, EC 1.1.1.0
   NADPH + H+ + 13-methyl-3-oxo-tetra-decanoyl-ACP <=> NADP + 13-methyl-3-hydroxy-tetra-decanoyl-ACP  (cytosol)
   Genes: BDGL_002093 and BDGL_001338 and BDGL_002690 and BDGL_001299 and BDGL_001534 and yhxC and yjgI and BDGL_002191 and BDGL_003487 and y4mP and fabG and pecR

97. 13-methyl-3-hydroxy-tetra-decanoyl-ACP hydro-lyase, EC 4.2.1.0
   13-methyl-3-hydroxy-tetra-decanoyl-ACP => H2O + 13-methyl-trans-tetra-dec-2-enoyl-ACP  (cytosol)

98. 13-methyl-trans-tetra-dec-2-enoyl-ACP:NAD+ oxidoreductase (A-specific), EC 1.3.1.0
   NADH + H+ + 13-methyl-trans-tetra-dec-2-enoyl-ACP => NAD + 13-methyl-tetra-decanoyl-ACP  (cytosol)
   Genes: fabI

99. 13-methyl-tetra-decanoyl-ACP:malonyl-[acyl-carrier-protein] C-acyltransferase (decarboxylating), EC 2.3.1.0
   Malonyl-acyl-carrierprotein- + 13-methyl-tetra-decanoyl-ACP => CO2 + ACP + 15-methyl-3-oxo-hexa-decanoyl-ACP  (cytosol)
   Genes: fabH

100. 15-methyl-3-oxo-hexa-decanoyl-ACP:NADP+ oxidoreductase, EC 1.1.1.0
   NADPH + H+ + 15-methyl-3-oxo-hexa-decanoyl-ACP <=> NADP + 15-methyl-3-hydroxy-hexa-decanoyl-ACP  (cytosol)
   Genes: BDGL_001338 and BDGL_002093 and BDGL_002690 and BDGL_001299 and yhxC and BDGL_003487 and yjgI and BDGL_002191 and BDGL_001534 and y4mP and fabG and pecR

101. 15-methyl-3-hydroxy-hexa-decanoyl-ACP hydro-lyase, EC 4.2.1.0
   15-methyl-3-hydroxy-hexa-decanoyl-ACP => H2O + 15-methyl-trans-hexa-dec-2-enoyl-ACP  (cytosol)

102. 15-methyl-trans-hexa-dec-2-enoyl-ACP:NAD+ oxidoreductase (A-specific), EC 1.3.1.0
   NADH + H+ + 15-methyl-trans-hexa-dec-2-enoyl-ACP => NAD + 15-methyl-hexa-decanoyl-ACP  (cytosol)
   Genes: fabI

103. 4-methyl-3-oxo-pentanoyl-ACP:NADP+ oxidoreductase, EC 1.1.1.0
   NADPH + H+ + 4-methyl-3-oxo-pentanoyl-ACP <=> NADP + 4-methyl-3-hydroxy-pentanoyl-ACP  (cytosol)
   Genes: BDGL_002093 and BDGL_001338 and BDGL_002690 and BDGL_001299 and BDGL_001534 and BDGL_003487 and yjgI and yhxC and BDGL_002191 and y4mP and fabG and pecR

104. 4-methyl-3-oxo-hexanoyl-ACP:NADP+ oxidoreductase, EC 1.1.1.0
   NADPH + H+ + 4-methyl-3-oxo-hexanoyl-ACP <=> NADP + 4-methyl-3-hydroxy-hexanoyl-ACP  (cytosol)
   Genes: BDGL_002093 and BDGL_001338 and BDGL_002690 and BDGL_001299 and BDGL_001534 and yhxC and BDGL_003487 and BDGL_002191 and yjgI and y4mP and fabG and pecR

105. 4-methyl-3-hydroxy-hexanoyl-ACP hydro-lyase, EC 4.2.1.0
   4-methyl-3-hydroxy-hexanoyl-ACP => H2O + 4-methyl-trans-hex-2-enoyl-ACP  (cytosol)